Pyruvate metabolism in Oceanithermus profundus DSM 14977
Subsystem of KBase model GCF_000183745.1, a genome-scale metabolic model of Oceanithermus profundus DSM 14977. It holds 7 reactions and 7 genes.
The model file names no subsystems; reactions are grouped by the subsystem or pathway that their identifiers have in BiGG, VMH, KEGG or MetaCyc, so a group may be only a fragment of its pathway.

1. phosphate:oxaloacetate carboxy-lyase (adding phosphate;phosphoenolpyruvate-forming) (rxn00251_c0), EC 4.1.1.31
   Phosphate + Oxaloacetate + H+ <=> H2O + CO2 + Phosphoenolpyruvate  (cytosol)
   Genes: OCEPR_RS04165

2. ATP:pyruvate,phosphate phosphotransferase (rxn00151_c0), EC 2.7.9.1
   ATP + Phosphate + Pyruvate <=> PPi + AMP + Phosphoenolpyruvate + 2 H+  (cytosol)
   Genes: OCEPR_RS04665

3. (S)-lactaldehyde:NAD+ oxidoreductase (rxn01053_c0), EC 1.2.1.-, 1.2.1.21, 1.2.1.22
   H2O + NAD + L-Lactaldehyde <=> NADH + 2 H+ + L-Lactate  (cytosol)
   Genes: OCEPR_RS05835

4. (S)-malate:NAD+ oxidoreductase (decarboxylating) (rxn00159_c0), EC 1.1.1.38, 1.1.1.39
   NAD + L-Malate => NADH + CO2 + Pyruvate  (cytosol)
   Genes: OCEPR_RS05855

5. ATP:pyruvate,water phosphotransferase (rxn00147_c0), EC 2.7.9.2
   H2O + ATP + Pyruvate => Phosphate + AMP + Phosphoenolpyruvate + 3 H+  (cytosol)
   Genes: OCEPR_RS03855

6. Acetyl phosphate phosphohydrolase (rxn00227_c0), EC 3.6.1.7
   H2O + Acetylphosphate => Phosphate + Acetate + H+  (cytosol)
   Genes: OCEPR_RS04705

7. (R)-S-Lactoylglutathione hydrolase (rxn01274_c0), EC 3.1.2.6
   H2O + (R)-S-Lactoylglutathione => GSH + H+ + D-Lactate  (cytosol)
   Genes: OCEPR_RS10520

Genes: OCEPR_RS03855, OCEPR_RS04165, OCEPR_RS05835, OCEPR_RS04665, OCEPR_RS05855, OCEPR_RS04705, OCEPR_RS10520